One subsystem of filtered-Reactions.tbl (DriesClose/Validation-PaRMMoSaHN), a genome-scale metabolic model of an organism or community that the file does not name: 45 reactions and 6 genes.

1. Dodecanoyl-[acyl-carrier protein]:malonyl-CoA C-acyltransferase(decarboxylating, oxoacyl- and enoyl-reducing), EC 1.3.1.9
   H+ + NADH + (2E)-Dodecenoyl-[acp] -> NAD + Dodecanoyl-ACP  (cytosol)
   Genes: KDHFCO_02875 or KDHFCO_09475
   KEGG R04724; MetaNetX MNXR109080

2. dodecanoyl-[acyl-carrier-protein]:malonyl-[acyl-carrier-protein] C-acyltransferase (decarboxylating), EC 2.3.1.180
   H+ + Dodecanoyl-ACP + Malonyl-acyl-carrierprotein- -> CO2 + 3-oxotetradecanoyl-acp + ACP  (cytosol)
   Genes: KDHFCO_09245 or KDHFCO_09265 or KDHFCO_09475
   KEGG R04726; MetaNetX MNXR109082

3. (3R)-3-Hydroxybutanoyl-[acyl-carrier-protein] hydro-lyase, EC 4.2.1.59, 4.2.1.58, 4.2.1.60, 4.2.1.61
   (R)-3-Hydroxybutanoyl-[acyl-carrier protein] -> H2O + But-2-enoyl-[acyl-carrier protein]  (cytosol)
   Genes: KDHFCO_02870 or KDHFCO_09235
   KEGG R04428; MetaNetX MNXR94886

4. Butyryl-[acyl-carrier protein]:malonyl-CoA C-acyltransferase(decarboxylating, oxoacyl- and enoyl-reducing), EC 1.3.1.9
   H+ + NADH + But-2-enoyl-[acyl-carrier protein] -> NAD + Butyryl-ACP  (cytosol)
   Genes: KDHFCO_02875 or KDHFCO_09475
   KEGG R04429; MetaNetX MNXR108883

5. butyryl-[acyl-carrier protein]:malonyl-[acyl-carrier-protein] C-acyltransferase (decarboxylating), EC 2.3.1.180
   H+ + Butyryl-ACP + Malonyl-acyl-carrierprotein- -> CO2 + 3-Oxohexanoyl-[acp] + ACP  (cytosol)
   Genes: KDHFCO_09245 or KDHFCO_09265 or KDHFCO_09475
   KEGG R04952; MetaNetX MNXR109245

6. 3-hydroxyacyl-[acyl-carrier-protein] dehydratase (n-C4:0), EC 4.2.1.59, 4.2.1.58, 4.2.1.60, 4.2.1.61
   (R)-3-Hydroxyacyl-[acyl-carrier protein] <-> H2O + But-2-enoyl-[acyl-carrier protein]  (cytosol)
   Genes: KDHFCO_02870 or KDHFCO_09235

7. (3R)-3-Hydroxybutanoyl-[acyl-carrier-protein] hydro-lyase, EC 4.2.1.59, 4.2.1.58, 4.2.1.60, 4.2.1.61
   D-3-Hydroxyhexanoyl-[acp] <-> H2O + (2E)-Hexenoyl-[acp]  (cytosol)
   Genes: KDHFCO_02870 or KDHFCO_09235 or KDHFCO_09475
   KEGG R04954; MetaNetX MNXR94887

8. Hexanoyl-[acyl-carrier protein]:malonyl-CoA C-acyltransferase(decarboxylating, oxoacyl- and enoyl-reducing), EC 1.3.1.9
   H+ + NADH + (2E)-Hexenoyl-[acp] -> NAD + Hexanoyl-ACP  (cytosol)
   Genes: KDHFCO_02875 or KDHFCO_09475
   KEGG R04955; MetaNetX MNXR109246

9. hexanoyl-[acyl-carrier protein]:malonyl-[acyl-carrier-protein] C-acyltransferase (decarboxylating), EC 2.3.1.180
   H+ + Hexanoyl-ACP + Malonyl-acyl-carrierprotein- -> CO2 + 3-oxooctanoyl-acp + ACP  (cytosol)
   Genes: KDHFCO_09245 or KDHFCO_09265 or KDHFCO_09475
   KEGG R04957; MetaNetX MNXR109248

10. (3R)-3-Hydroxypalmitoyl-[acyl-carrier-protein] hydro-lyase, EC 4.2.1.59, 4.2.1.58, 4.2.1.60, 4.2.1.61
   R-3-hydroxypalmitoyl-acyl-carrierprotein- <-> H2O + (2E)-Hexadecenoyl-[acp]  (cytosol)
   Genes: KDHFCO_02870 or KDHFCO_09235 or KDHFCO_09475
   KEGG R04544; MetaNetX MNXR94881

11. Hexadecanoyl-[acyl-carrier protein]:malonyl-CoA C-acyltransferase(decarboxylating, oxoacyl- and enoyl-reducing), EC 1.3.1.9
   H+ + NADH + (2E)-Hexadecenoyl-[acp] -> NAD + hexadecanoyl-acp  (cytosol)
   Genes: KDHFCO_02875 or KDHFCO_09475
   KEGG R04969; MetaNetX MNXR109258

12. trans hexadecenoyl-[acp] reductase, EC 1.3.1.9
   H+ + NADH + (2E)-Hexadecenoyl-[acp] -> NAD + Palmitoyl-ACP  (cytosol)
   Genes: KDHFCO_02875

13. 3-oxoacyl-[acyl-carrier-protein] synthase (n-C18:0), EC 2.3.1.179, 2.3.1.41
   H+ + Malonyl-acyl-carrierprotein- + Palmitoyl-ACP -> CO2 + ACP + 3-Oxooctadecanoyl-[acyl-carrier protein]  (cytosol)
   Genes: KDHFCO_09245

14. (3R)-3-Hydroxybutanoyl-[acyl-carrier-protein] hydro-lyase, EC 4.2.1.59, 4.2.1.58, 4.2.1.60, 4.2.1.61
   (R)-3-Hydroxydecanoyl-[acyl-carrier protein] <-> H2O + (2E)-Decenoyl-[acp]  (cytosol)
   Genes: KDHFCO_02870 or KDHFCO_09235 or KDHFCO_09475
   KEGG R04535; MetaNetX MNXR94876

15. Decanoyl-[acyl-carrier protein]:malonyl-CoA C-acyltransferase(decarboxylating, oxoacyl- and enoyl-reducing), EC 1.3.1.9
   H+ + NADH + (2E)-Decenoyl-[acp] -> NAD + Decanoyl-ACP  (cytosol)
   Genes: KDHFCO_02875 or KDHFCO_09475
   KEGG R04961; MetaNetX MNXR109252

16. Decanoyl-[acyl-carrier protein]:malonyl-[acyl-carrier-protein] C-acyltransferase (decarboxylating), EC 2.3.1.180
   H+ + Decanoyl-ACP + Malonyl-acyl-carrierprotein- -> CO2 + 3-oxododecanoyl-acp + ACP  (cytosol)
   Genes: KDHFCO_09245 or KDHFCO_09265 or KDHFCO_09475
   KEGG R04963; MetaNetX MNXR109254

17. (3R)-3-Hydroxybutanoyl-[acyl-carrier-protein] hydro-lyase, EC 4.2.1.59, 4.2.1.58, 4.2.1.60, 4.2.1.61
   (R)-3-Hydroxyoctanoyl-[acyl-carrier protein] -> H2O + (2E)-Octenoyl-[acp]  (cytosol)
   Genes: KDHFCO_02870 or KDHFCO_09235 or KDHFCO_09475
   KEGG R04537; MetaNetX MNXR94888

18. Octanoyl-[acyl-carrier protein]:malonyl-CoA C-acyltransferase(decarboxylating, oxoacyl- and enoyl-reducing), EC 1.3.1.9
   H+ + NADH + (2E)-Octenoyl-[acp] -> NAD + Octanoyl-ACP  (cytosol)
   Genes: KDHFCO_02875 or KDHFCO_09475
   KEGG R04958; MetaNetX MNXR109249

19. Octanoyl-[acyl-carrier protein]:malonyl-[acyl-carrier-protein] C-acyltransferase (decarboxylating), EC 2.3.1.180
   H+ + Octanoyl-ACP + Malonyl-acyl-carrierprotein- -> CO2 + 3-oxodecanoyl-acp + ACP  (cytosol)
   Genes: KDHFCO_09245 or KDHFCO_09265 or KDHFCO_09475
   KEGG R04960; MetaNetX MNXR109251

20. (3R)-3-Hydroxypalmitoyl-[acyl-carrier-protein] hydro-lyase, EC 4.2.1.59, 4.2.1.58, 4.2.1.60, 4.2.1.61
   HMA <-> H2O + (2E)-Tetradecenoyl-[acp]  (cytosol)
   Genes: KDHFCO_02870 or KDHFCO_09235 or KDHFCO_09475
   KEGG R04568; MetaNetX MNXR94879

21. Tetradecanoyl-[acyl-carrier protein]:malonyl-CoA C-acyltransferase(decarboxylating, oxoacyl- and enoyl-reducing), EC 1.3.1.9
   H+ + NADH + (2E)-Tetradecenoyl-[acp] -> NAD + Myristoyl-ACP  (cytosol)
   Genes: KDHFCO_02875 or KDHFCO_09475
   KEGG R04966; MetaNetX MNXR109255

22. Tetradecanoyl-[acyl-carrier protein]:malonyl-[acyl-carrier-protein] C-acyltransferase (decarboxylating), EC 2.3.1.180
   H+ + Myristoyl-ACP + Malonyl-acyl-carrierprotein- -> CO2 + 3-oxohexadecanoyl-acp + ACP  (cytosol)
   Genes: KDHFCO_09245 or KDHFCO_09265 or KDHFCO_09475
   KEGG R04968; MetaNetX MNXR109257

23. acyl-[acyl-carrier-protein]:NAD+ oxidoreductase, EC 1.3.1.9
   H+ + NADH + trans-2,3-Dehydroacyl-[acyl-carrier protein] -> NAD + Acyl-[acyl-carrier protein]  (cytosol)
   Genes: KDHFCO_02875
   KEGG R01403; MetaNetX MNXR106970

24. (3R)-3-Hydroxypalmitoyl-[acyl-carrier protein] hydro-lyase, EC 4.2.1.59, 4.2.1.58, 4.2.1.60, 4.2.1.61
   R-3-hydroxypalmitoyl-acyl-carrierprotein- <-> H2O + 2-Hexadecenoyl-[acyl-carrier protein]  (cytosol)
   Genes: KDHFCO_02870 or KDHFCO_09235

25. rxn07579, EC 1.3.1.9
   H+ + NADH + (2E)-Octadecenoyl-[acp] -> NAD + Stearoyl-[acyl-carrier protein]  (cytosol)
   Genes: KDHFCO_02875
   KEGG R07765; MetaNetX MNXR111353

26. 3-hydroxyacyl-[acyl-carrier-protein] dehydratase (n-C12:1), EC 4.2.1.59, 4.2.1.58, 4.2.1.60, 4.2.1.61
   (R)-3-hydroxy-cis-dodec-5-enoyl-[acyl-carrier protein] -> H2O + trans-3-cis-5-dodecenoyl-[acyl-carrier protein]  (cytosol)
   Genes: KDHFCO_02870 or KDHFCO_09235

27. enoyl-[acyl-carrier-protein] reductase (NADH) (n-C12:1), EC 1.3.1.9
   H+ + NADH + trans-3-cis-5-dodecenoyl-[acyl-carrier protein] <-> NAD + cis-dodec-5-enoyl-[acyl-carrier protein]  (cytosol)
   Genes: KDHFCO_02875

28. 3-oxoacyl-[acyl-carrier-protein] synthase (n-C14:1), EC 2.3.1.179, 2.3.1.41
   H+ + Malonyl-acyl-carrierprotein- + cis-dodec-5-enoyl-[acyl-carrier protein] -> CO2 + ACP + 3-oxo-cis-myristol-7-eoyl-[acyl-carrier protein]  (cytosol)
   Genes: KDHFCO_09245

29. 3-hydroxyacyl-[acyl-carrier-protein] dehydratase (n-C14:1), EC 4.2.1.59, 4.2.1.58, 4.2.1.60, 4.2.1.61
   (R)-3-hydroxy-cis-myristol-7-eoyl-[acyl-carrier protein] -> H2O + trans-3-cis-7-myristoleoyl-[acyl-carrier protein]  (cytosol)
   Genes: KDHFCO_02870 or KDHFCO_09235

30. enoyl-[acyl-carrier-protein] reductase (NADH) (n-C14:1), EC 1.3.1.9
   H+ + NADH + trans-3-cis-7-myristoleoyl-[acyl-carrier protein] <-> NAD + Tetradecenoyl-ACP  (cytosol)
   Genes: KDHFCO_02875

31. 3-oxoacyl-[acyl-carrier-protein] synthase (n-C16:1), EC 2.3.1.179, 2.3.1.41
   H+ + Malonyl-acyl-carrierprotein- + Tetradecenoyl-ACP -> CO2 + ACP + 3-oxo-cis-palm-9-eoyl-[acyl-carrier protein]  (cytosol)
   Genes: KDHFCO_09245

32. 3-hydroxyacyl-[acyl-carrier-protein] dehydratase (n-C16:1), EC 4.2.1.59, 4.2.1.58, 4.2.1.60, 4.2.1.61
   (R)-3-hydroxy-cis-palm-9-eoyl-[acyl-carrier protein] -> H2O + trans-3-cis-9-palmitoleoyl-[acyl-carrier protein]  (cytosol)
   Genes: KDHFCO_02870 or KDHFCO_09235

33. enoyl-[acyl-carrier-protein] reductase (NADH) (n-C16:1), EC 1.3.1.9
   H+ + NADH + trans-3-cis-9-palmitoleoyl-[acyl-carrier protein] <-> NAD + Hexadecenoyl-ACP  (cytosol)
   Genes: KDHFCO_02875

34. 3-oxoacyl-[acyl-carrier-protein] synthase (n-C18:1), EC 2.3.1.179, 2.3.1.41
   H+ + Malonyl-acyl-carrierprotein- + Hexadecenoyl-ACP -> CO2 + ACP + 3-oxo-cis-vacc-11-enoyl-[acyl-carrier protein]  (cytosol)
   Genes: KDHFCO_09245

35. 3-hydroxyacyl-[acyl-carrier-protein] dehydratase (n-C18:0), EC 4.2.1.59, 4.2.1.58, 4.2.1.60, 4.2.1.61
   R-3-Hydroxyoctadecanoyl-acyl-carrierprotein- -> H2O + trans-octadec-2-enoyl-[acyl-carrier protein]  (cytosol)
   Genes: KDHFCO_02870 or KDHFCO_09235
   KEGG R07764; MetaNetX MNXR94883

36. 3-hydroxyacyl-[acyl-carrier-protein] dehydratase (n-C18:1), EC 4.2.1.59, 4.2.1.58, 4.2.1.60, 4.2.1.61
   (R)-3-hydroxy-cis-vacc-11-enoyl-[acyl-carrier protein] -> H2O + trans-3-cis-11-vacceoyl-[acyl-carrier protein]  (cytosol)
   Genes: KDHFCO_02870 or KDHFCO_09235

37. enoyl-[acyl-carrier-protein] reductase (NADH) (n-C18:1), EC 1.3.1.9
   H+ + NADH + trans-3-cis-11-vacceoyl-[acyl-carrier protein] <-> NAD + Octadecenoyl-ACP  (cytosol)
   Genes: KDHFCO_02875

38. 3-oxoacyl-[acyl-carrier-protein] synthase (n-C12:1), EC 2.3.1.179, 2.3.1.41
   H+ + Malonyl-acyl-carrierprotein- + cis-dec-3-enoyl-[acyl-carrier protein] -> CO2 + ACP + 3-oxo-cis-dodec-5-enoyl-[acyl-carrier protein]  (cytosol)
   Genes: KDHFCO_09245

39. b-ketoacyl synthetase (Iso-C14:0), EC 2.3.1.179, 2.3.1.41
   12 H+ + 8 NADPH + 4 Malonyl-acyl-carrierprotein- + Iso-C6:0 ACP -> 4 H2O + 4 CO2 + 8 NADP + 4 ACP + Iso-C14:0 ACP  (cytosol)
   Genes: KDHFCO_09245

40. b-ketoacyl synthetase (Iso-C15:0), EC 2.3.1.179, 2.3.1.41
   12 H+ + 8 NADPH + 4 Malonyl-acyl-carrierprotein- + Iso-C7:0 ACP -> 4 H2O + 4 CO2 + 8 NADP + 4 ACP + iso-C15:0 ACP  (cytosol)
   Genes: KDHFCO_09245

41. b-ketoacyl synthetase (C15:0), EC 2.3.1.179, 2.3.1.41
   15 H+ + 10 NADPH + 5 Malonyl-acyl-carrierprotein- + Fatty Acid (n-C5:0 ACP) -> 5 H2O + 5 CO2 + 10 NADP + 5 ACP + pentadecanoyl-ACP (n-C15:0ACP)  (cytosol)
   Genes: KDHFCO_09245

42. b-ketoacyl synthetase (Iso-C16:0), EC 2.3.1.179, 2.3.1.41
   15 H+ + 10 NADPH + 5 Malonyl-acyl-carrierprotein- + Iso-C6:0 ACP -> 5 H2O + 5 CO2 + 10 NADP + 5 ACP + Iso-C16:0 ACP  (cytosol)
   Genes: KDHFCO_09245

43. b-ketoacyl synthetase (C17:0), EC 2.3.1.179, 2.3.1.41
   18 H+ + 12 NADPH + 6 Malonyl-acyl-carrierprotein- + Fatty Acid (n-C5:0 ACP) -> 6 H2O + 6 CO2 + 12 NADP + 6 ACP + heptadecanoyl-ACP (n-C17:0ACP)  (cytosol)
   Genes: KDHFCO_09245

44. MALONYL-ACPDECARBOX-RXN, EC 2.3.1.179, 2.3.1.41
   H+ + Malonyl-acyl-carrierprotein- -> CO2 + Acetyl-ACP  (cytosol)
   Genes: KDHFCO_09245

45. Acyl-[acyl-carrier-protein]:malonyl-[acyl-carrier-protein] C-acyltransferase (decarboxylating), EC 2.3.1.180
   H+ + Malonyl-acyl-carrierprotein- + Acetyl-ACP -> CO2 + Acetoacetyl-ACP + ACP  (cytosol)
   Genes: KDHFCO_09245 or KDHFCO_09265 or KDHFCO_09475
   KEGG R04355; MetaNetX MNXR100912

Subsystem: stearate biosynthesis II (bacteria and plants)